One subsystem of AGORA2 Lactococcus lactis subsp lactis CV56, a genome-scale metabolic model of Lactococcus lactis subsp lactis CV56, version 2.01: 8 reactions and 8 genes.
Reactions are grouped by the subsystem they have in other AGORA2 strains.

1. L-arabinitol:NADP oxidoreductase, EC 1.1.1.21
   L-arabinitol + Nicotinamide adenine dinucleotide phosphate <=> L-arabinose + proton + Nicotinamide adenine dinucleotide phosphate - reduced  (cytoplasm)
   Genes: CVCAS_RS01340 or CVCAS_RS01680

2. glucuronate isomerase (D-glucuronate), EC 5.3.1.12
   D-glucuronate <=> D-Fructuronate  (cytoplasm)
   Genes: CVCAS_RS07810

3. Mannonate oxidoreductase, EC 1.1.1.57
   D-Mannonate + Nicotinamide adenine dinucleotide <=> D-Fructuronate + proton + Nicotinamide adenine dinucleotide - reduced  (cytoplasm)
   Genes: CVCAS_RS07830

4. glucuronate isomerase (D-galacturonate), EC 5.3.1.12
   D-Galacturonate <=> D-Tagaturonate  (cytoplasm)
   Genes: CVCAS_RS07810

5. D-mannonate hydrolyase, EC 4.2.1.8
   D-Mannonate => 2-Dehydro-3-deoxy-D-gluconate + Water  (cytoplasm)
   Genes: CVCAS_RS07825

6. 2-dehydro-3-deoxygluconokinase, EC 2.7.1.178, 2.7.1.45
   2-Dehydro-3-deoxy-D-gluconate + ATP => 2-Dehydro-3-deoxy-D-gluconate 6-phosphate + ADP + proton  (cytoplasm)
   Genes: CVCAS_RS07805

7. L-ribulose-5-phosphate 3-epimerase
   L-Ribulose 5-phosphate <=> L-Xylulose 5-phosphate  (cytoplasm)
   Genes: 929102.3.1998_38.peg

8. xylose isomerase, EC 5.3.1.5
   aldehydo-D-xylose <=> D-xylulose  (cytoplasm)
   Genes: CVCAS_RS07220

Subsystem: Pentose and glucuronate interconversions